AGORA2 Enterococcus faecium UAA1433, a genome-scale metabolic model of Enterococcus faecium UAA1433: subsystems with one or two reactions

Benzoate degradation
1. 4-oxalocrotonate tautomerase (2HMCOXT), EC 5.3.2.6
   2-Hydroxymuconate <=> 4-Oxalocrotonate  (cytosol)
   Genes: UA5_RS11185
2. 4-carboxymuconolactone decarboxylase (CMLDC), EC 4.1.1.44
   2-Carboxy-2,5-dihydro-5-oxofuran-2-acetate + H+ => 5-Oxo-4,5-dihydrofuran-2-acetate + CO2  (cytosol)
   Genes: UA5_RS11685

Butanoate metabolism
1. acetolactate decarboxylase (ACLDC), EC 4.1.1.5
   (S)-2-Acetolactate + H+ => (R)-Acetoin + CO2  (cytosol)
   Genes: UA5_RS11545
2. acetoin dehydrogenase complex (ACTNDH), EC 2.3.1.190
   (R)-Acetoin + CoA + NAD+ <=> Acetaldehyde + Acetyl-CoA + H+ + NADH  (cytosol)

Fatty acid oxidation
1. Acetyl Coenzyme A Acp Transacylase (ACOATA), EC 2.3.1.38
   acyl carrier protein + Acetyl-CoA <=> Acetyl-ACP + CoA  (cytosol)
   Genes: UA5_RS11075 and UA5_RS11095
2. Malonyl Coenzyme A-Acp Transacylase (MCOATA), EC 2.3.1.85
   acyl carrier protein + Malonyl-CoA <=> CoA + Malonyl-[acyl-carrier protein]  (cytosol)
   Genes: UA5_RS01680 or UA5_RS11085

Phosphonate and phosphinate metabolism
1. 2 aminoethylphosphonate pyruvate transaminase (AEPPT), EC 2.6.1.37
   (2-Aminoethyl)phosphonate + Pyruvate => L-alanine + Phosphonoacetaldehyde  (cytosol)
   Genes: UA5_RS11875

Ascorbate and aldarate metabolism
1. L-ascorbate 6-phosphate lactonase (ASCBPL), EC 3.1.1.-
   L-ascorbate-6-phosphate + H2O => 3-keto-L-gulonate-6-phosphate + H+  (cytosol)
   Genes: UA5_RS05815

Beta-alanine metabolism
1. Aspartate 1-Decarboxylase (ASP1DC), EC 4.1.1.11, 4.1.1.15
   L-aspartate + H+ => beta-alanine + CO2  (cytosol)
   Genes: 1158554.3.2548.peg

Biotin metabolism
1. biotin-carboxyl-carrier-protein:carbon-dioxide ligase (ADP-forming) (BTNCLi)
   Holocarboxylase (biotin covalent bound to Lys residue of apoC) + ATP + Bicarbonate => ADP + Carboxybiotin-carboxyl-carrier protein + H+ + phosphate  (cytosol)
   Genes: UA5_RS07865 and unknown gene and UA5_RS11110 and UA5_RS11100

Heme synthesis
1. Coproporphyrinogen Oxidase (O2 Required) (CPPPGO), EC 1.3.3.3
   Coproporphyrinogen III + 2 H+ + O2 => 2 CO2 + 2 H2O + Protoporphyrinogen IX  (cytosol)
   Genes: UA5_RS12060

Nucleotide sugar metabolism
1. Glucose-1-Phosphate Thymidylyltransferase (G1PTT), EC 2.7.7.24
   dTTP + D-Glucose 1-phosphate + H+ => dTDP-glucose(2-) + Diphosphate  (cytosol)
   Genes: UA5_RS10775
2. DTDPglucose 4, 6-Dehydratase (TDPGDH), EC 4.2.1.46
   dTDP-glucose(2-) => dTDP-4-dehydro-6-deoxy-alpha-D-glucose(2-) + H2O  (cytosol)
   Genes: UA5_RS10785 or UA5_RS10840

Urea cycle
1. L-Glutamate 5-Semialdehyde Dehydratase (Spontaneous) (G5SADs)
   L-Glutamate 5-semialdehyde => 1-Pyrroline-5-carboxylate + H2O + H+  (cytosol)
2. ornithine carbamoyltransferase (OCBT), EC 2.1.3.3
   Carbamoyl phosphate + Ornithine <=> L-citrulline + H+ + phosphate  (cytosol)
   Genes: 1158554.3.1605_21.peg

Heparan sulfate degradation
1. B-galactosidase (Lactulose) (GALASE_LACTL)
   H2O + Lactulose => D-Fructose + D-Galactose  (cytosol)
   Genes: 1158554.3.1705_13.peg or 1158554.3.1706_14.peg

tRNA Charging
1. Glutamyl-tRNA synthetase (GLUTRS), EC 6.1.1.17
   ATP + L-glutamate + tRNA (Glu) => AMP + L-Glutamyl-tRNA(Glu) + Diphosphate  (cytosol)
   Genes: UA5_RS08385

Lipopolysaccharide biosynthesis
1. D-glycero-D-manno-heptose 1,7-bisphosphate phosphatase (GMHEPPA), EC 3.1.3.82, 3.1.3.83
   D-Glycero-D-manno-heptose 1,7-bisphosphate + H2O => D-Glycero-D-manno-heptose 1-phosphate + phosphate  (cytosol)
   Genes: UA5_RS02570
2. dTDP-4-dehydrorhamnose reductase, reversible (TDPDRRr), EC 1.1.1.133
   dTDP-4-dehydro-6-deoxy-L-mannose(2-) + H+ + NADPH <=> dTDP-L-rhamnose + NADP+  (cytosol)
   Genes: UA5_RS10790

Miscellaneous
1. Carboxylic Acid Dissociation (H2CO3D), EC 4.2.1.1
   CO2 + H2O <=> H+ + Bicarbonate  (cytosol)

Histidine metabolism
1. histidinol-phosphatase (HISTP), EC 3.1.3.15
   H2O + L-Histidinol phosphate => L-Histidinol + phosphate  (cytosol)
   Genes: 1158554.3.1845_11.peg or 1158554.3.2566_11.peg

Selenoamino acid metabolism
1. Cystathionine Gamma-Lyase (HMR_7137), EC 4.4.1.1
   H2O + selenomethionine <=> 2-Oxobutanoate + Methaneselenol + Ammonium  (cytosol)
   Genes: 1158554.3.999.peg

Biosynthesis of siderophore group nonribosomal peptides
1. isochorismatase (ICHORT), EC 3.3.2.1
   H2O + Isochorismate => 2,3-Dihydro-2,3-dihydroxybenzoate + Pyruvate  (cytosol)
   Genes: UA5_RS12695 or UA5_RS09015

Others
1. Malonate decarboxylase (MALDC), EC 4.1.1.89
   Malonate + H+ => Acetate + CO2  (cytosol)
   Genes: UA5_RS01690 and unknown gene and UA5_RS01700 and UA5_RS01695 and UA5_RS01685 and unknown genes
2. Peptide-methionine thioredoxin-disulfide S-oxidoreductase (TRDOXOX)
   H2O + Peptide-L-methionine + Oxidized thioredoxin <=> Peptide-L-methionine (R)-S-oxide + Reduced thioredoxin  (cytosol)
   Genes: UA5_RS00915

Aminophosphonate metabolism
1. phosphonoacetaldehyde hydrolase (PACTH), EC 3.11.1.1
   H2O + Phosphonoacetaldehyde => Acetaldehyde + phosphate  (cytosol)
   Genes: UA5_RS11865 or UA5_RS11870

Oxidative phosphorylation
1. Inorganic Diphosphatase (PPA), EC 3.6.1.1
   H2O + Diphosphate => H+ + 2 phosphate  (cytosol)
   Genes: UA5_RS05290

Lipoate metabolism
1. RE1944 (RE1944C), EC 2.3.1.65
   ATP + Lipoate <=> lipoyl-AMP(1-) + Diphosphate  (cytosol)
   Genes: UA5_RS10135

Sulfur metabolism
1. Thioredoxin reductase (EC 1.8.1.9) (TRDRr)
   H+ + NADPH + Oxidized thioredoxin <=> NADP+ + Reduced thioredoxin  (cytosol)
   Genes: UA5_RS07710 or UA5_RS02725

Unassigned
1. ATP:(R)-Glycerate 3-Phosphotransferase Ec:2.7.1.31 (r0339)
   ATP + D-glycerate => 3-Phospho-D-glycerate + ADP + H+  (cytosol)
   Genes: UA5_RS12430 or UA5_RS07940 or UA5_RS09625